One subsystem of Lactobacillus rhamnosus strain Lrh20 (Tjmoutinho/Lactobacillus), a genome-scale metabolic model of Lacticaseibacillus rhamnosus: 3 reactions and 2 genes.
The model file names no subsystems; reactions are grouped by the subsystem or pathway that their identifiers have in BiGG, VMH, KEGG or MetaCyc, so a group may be only a fragment of its pathway.

1. 4-hydroxy-5-phenyltetrahydro-1,3-oxazin-2-one:NAD+ oxidoreductase, EC 1.1.1.1
   NAD + 4-Hydroxy-5-phenyltetrahydro-1,3-oxazin-2-one <=> NADH + H+ + 5-Phenyl-1,3-oxazinane-2,4-dione  (cytosol)
   Genes: 47715_._145_._peg_._2607 or 47715_._145_._peg_._437

2. alcophosphamide:NAD+ oxidoreductase, EC 1.1.1.1
   NADH + H+ + Aldophosphamide <=> NAD + Alcophosphamide  (cytosol)
   Genes: 47715_._145_._peg_._2607 or 47715_._145_._peg_._437

3. 2-phenyl-1,3-propanediol monocarbamate:NAD+ oxidoreductase, EC 1.1.1.1
   NAD + 2-Phenyl-1,3-propanediol monocarbamate <=> NADH + H+ + 3-Carbamoyl-2-phenylpropionaldehyde  (cytosol)
   Genes: 47715_._145_._peg_._2607 or 47715_._145_._peg_._437

Genes: 47715_._145_._peg_._2607, 47715_._145_._peg_._437

Subsystem: Drug metabolism - cytochrome P450